Cardiolipin Biosynthesis CL(13:0/i-13:0/17:0/i-20:0) (SMP0197070, PW198763)

Organism: Homo sapiens
Category: Metabolite Pathway / Metabolic

Description
Cardiolipin (CL) is an important component of the inner mitochondrial membrane where it constitutes about 20% of the total lipid composition. It is essential for the optimal function of numerous enzymes that are involved in mitochondrial energy metabolism (Wikipedia). Cardiolipin biosynthesis occurs mainly in the mitochondria, but there also exists an alternative synthesis route for CDP-diacylglycerol that takes place in the endoplasmic reticulum. This second route may supplement this pathway. All membrane-localized enzymes are coloured dark green in the image. First, dihydroxyacetone phosphate (or glycerone phosphate) from glycolysis is used by the cytosolic enzyme glycerol-3-phosphate dehydrogenase [NAD(+)] to synthesize sn-glycerol 3-phosphate. Second, the mitochondrial outer membrane enzyme glycerol-3-phosphate acyltransferase esterifies an acyl-group to the sn-1 position of sn-glycerol 3-phosphate to form 1-acyl-sn-glycerol 3-phosphate (lysophosphatidic acid or LPA). Third, the enzyme 1-acyl-sn-glycerol-3-phosphate acyltransferase converts LPA into phosphatidic acid (PA or 1,2-diacyl-sn-glycerol 3-phosphate) by esterifying an acyl-group to the sn-2 position of the glycerol backbone. PA is then transferred to the inner mitochondrial membrane to continue cardiolipin synthesis. Fourth, magnesium-dependent phosphatidate cytidylyltransferase catalyzes the conversion of PA into CDP-diacylglycerol. Fifth, CDP-diacylglycerol--glycerol-3-phosphate 3-phosphatidyltransferase synthesizes phosphatidylglycerophosphate (PGP). Sixth, phosphatidylglycerophosphatase and protein-tyrosine phosphatase dephosphorylates PGP to form phosphatidylglycerol (PG). Last, cardiolipin synthase catalyzes the synthesis of cardiolipin by transferring a phosphatidyl group from a second CDP-diacylglycerol to PG. It requires a divalent metal cation cofactor.

References
PMID 16678169, PMID 21173190, PMID 22409430, PMID 16460752, PMID 24549054, PMID 7772607, PMID 14702039, PMID 17974005